A KEGG organism pathway
Organism: Methylophaga nitratireducenticrescens (Prokaryotes > Bacteria > other Gammaproteobacteria > Methylophaga) (part 6 of 6)
Genes are placed on KEGG's reference pathway by orthology. The organism may not use every step.

## Further reactions
Thymine <=> Thymidine. Thymidine + Orthophosphate <=> Thymine + 2-Deoxy-D-ribose 1-phosphate (R01570, EC 2.4.2.2). Catalysed by purine/pyrimidine-nucleoside phosphorylase: Q7A_2708.
dTTP <=> dTMP. dTTP + H2O <=> dTMP + Diphosphate (R11323, EC 3.6.1.9, 3.6.1.-). Catalysed by nucleoside triphosphate diphosphatase: Q7A_1889; nucleoside triphosphate pyrophosphatase: Q7A_1283.
dTMP <=> Thymine. dTMP + H2O <=> Thymine + 2-Deoxy-D-ribose 1-phosphate (R12956, EC 3.2.2.10). Catalysed by pyrimidine/purine-5'-nucleotide nucleosidase: Q7A_599.
Thymidine <=> dTMP. dTMP + H2O <=> Thymidine + Orthophosphate (R01569, EC 3.1.3.5). Catalysed by 5'-nucleotidase: Q7A_2029; 5'/3'-nucleotidase: Q7A_904.
7,8-Diaminononanoate <=> 8-Amino-7-(carboxyamino)nonanoate. 7,8-Diaminononanoate + CO2 <=> 8-Amino-7-(carboxyamino)nonanoate (R12933, EC 6.3.3.3). Catalysed by dethiobiotin synthetase: bioD.
Biotin <=> Biotinyl-5'-AMP. ATP + Biotin <=> Diphosphate + Biotinyl-5'-AMP (R01074, EC 6.3.4.15). Catalysed by BirA family transcriptional regulator, biotin operon repressor / biotin---[acetyl-CoA-carboxylase] ligase: Q7A_1257.
Biotinyl-5'-AMP <=> Holo-[carboxylase]. Biotinyl-5'-AMP + Apo-[carboxylase] <=> AMP + Holo-[carboxylase] (R05145, EC 6.3.4.15). Catalysed by BirA family transcriptional regulator, biotin operon repressor / biotin---[acetyl-CoA-carboxylase] ligase: Q7A_1257.
HCO3- <=> CO2. HCO3- + H+ <=> CO2 + H2O (R10092, EC 4.2.1.1). Catalysed by carbonic anhydrase: Q7A_2570, Q7A_450.
Maltose <=> D-Glucose. Amylose + n D-Glucose <=> n Maltose (R05196, EC 2.4.1.25). Catalysed by 4-alpha-glucanotransferase: malQ.
S-Adenosyl-L-homocysteine <=> S-Inosyl-L-homocysteine. S-Adenosyl-L-homocysteine + H2O <=> S-Inosyl-L-homocysteine + Ammonia (R00193, EC 3.5.4.28). Catalysed by 5-methylthioadenosine/S-adenosylhomocysteine deaminase: Q7A_955.
4a-Hydroxytetrahydrobiopterin <=> Dihydrobiopterin. 4a-Hydroxytetrahydrobiopterin <=> Dihydrobiopterin + H2O (R04734, EC 4.2.1.96). Catalysed by 4a-hydroxytetrahydrobiopterin dehydratase: Q7A_1943.
Tetrahydrobiopterin <=> 7,8-Dihydrobiopterin. Tetrahydrobiopterin + NADP+ <=> 7,8-Dihydrobiopterin + NADPH + H+ (R11765, EC 1.5.1.3). Catalysed by dihydrofolate reductase: Q7A_293.
O-Acetyl-L-serine <=> S-Sulfo-L-cysteine. O-Acetyl-L-serine + Thiosulfate <=> S-Sulfo-L-cysteine + Acetate (R03132, EC 2.5.1.144). Catalysed by S-sulfo-L-cysteine synthase (O-acetyl-L-serine-dependent): Q7A_1384.
Reduced FMN <=> Dimethylbenzimidazole. Reduced FMN + Oxygen <=> Dimethylbenzimidazole + D-Erythrose 4-phosphate + H2O (R09083, EC 1.13.11.79). Catalysed by 5,6-dimethylbenzimidazole synthase: bluB (Q7A_2235).
Reduced FMN <=> Prenylated FMNH2. Dimethylallyl phosphate + Reduced FMN <=> Prenylated FMNH2 + Orthophosphate (R11225, EC 2.5.1.129). Catalysed by flavin prenyltransferase: Q7A_2348.
5,6,7,8-Tetrahydromethanopterin + Formaldehyde <=> 5,10-Methylenetetrahydromethanopterin. 5,6,7,8-Tetrahydromethanopterin + Formaldehyde <=> 5,10-Methylenetetrahydromethanopterin + H2O (R08058, EC 4.2.1.147). Catalysed by 5,6,7,8-tetrahydromethanopterin hydro-lyase: fae (Q7A_1764), fae (Q7A_1938), fae (Q7A_47).
Molybdoenzyme molybdenum cofactor <=> Guanylyl molybdenum cofactor. Molybdoenzyme molybdenum cofactor + GTP <=> Guanylyl molybdenum cofactor + Diphosphate (R11581, EC 2.7.7.77). Catalysed by molybdopterin-guanine dinucleotide biosynthesis protein: Q7A_1168.
Molybdoenzyme molybdenum cofactor <=> Cytidylyl molybdenum cofactor. Molybdoenzyme molybdenum cofactor + CTP <=> Cytidylyl molybdenum cofactor + Diphosphate (R11582, EC 2.7.7.76). Catalysed by molybdenum cofactor cytidylyltransferase: Q7A_385.
5-Oxoproline <=> L-Glutamate. ATP + 5-Oxoproline + 2 H2O <=> ADP + Orthophosphate + L-Glutamate (R00251, EC 3.5.2.9). Catalysed by 5-oxoprolinase (ATP-hydrolysing) subunit A: Q7A_2737.
Propanoate <=> Propanoyl-CoA. ATP + Propanoate + CoA <=> AMP + Diphosphate + Propanoyl-CoA (R00925, EC 6.2.1.1). Catalysed by acetyl-CoA synthetase: acs.
Propanoate <=> Propanoyl phosphate. ATP + Propanoate <=> ADP + Propanoyl phosphate (R01353, EC 2.7.2.1). Catalysed by acetate kinase: Q7A_1066.
D-Tagatose 6-phosphate <=> D-Tagatose 1,6-bisphosphate. D-Tagatose 6-phosphate + ATP <=> D-Tagatose 1,6-bisphosphate + ADP (R03236, EC 2.7.1.11). Catalysed by 6-phosphofructokinase 2: Q7A_2056.
D-Tagatose 6-phosphate <=> D-Tagatose 1,6-bisphosphate. CTP + D-Tagatose 6-phosphate <=> CDP + D-Tagatose 1,6-bisphosphate (R03237, EC 2.7.1.11). Catalysed by 6-phosphofructokinase 2: Q7A_2056.
D-Tagatose 6-phosphate <=> D-Tagatose 1,6-bisphosphate. UTP + D-Tagatose 6-phosphate <=> UDP + D-Tagatose 1,6-bisphosphate (R03238, EC 2.7.1.11). Catalysed by 6-phosphofructokinase 2: Q7A_2056.
D-Tagatose 6-phosphate <=> D-Tagatose 1,6-bisphosphate. ITP + D-Tagatose 6-phosphate <=> IDP + D-Tagatose 1,6-bisphosphate (R03239, EC 2.7.1.11). Catalysed by 6-phosphofructokinase 2: Q7A_2056.
myo-Inositol 4-phosphate <=> myo-Inositol. myo-Inositol 4-phosphate + H2O <=> myo-Inositol + Orthophosphate (R01186, EC 3.1.3.25). Catalysed by myo-inositol-1(or 4)-monophosphatase: Q7A_1358, Q7A_2452.
Glycerone <=> Glycerone phosphate. Phosphoenolpyruvate + Glycerone <=> Pyruvate + Glycerone phosphate (R01012, EC 2.7.1.121). Catalysed by phosphoenolpyruvate---glycerone phosphotransferase subunit DhaK: Q7A_2496; phosphoenolpyruvate---glycerone phosphotransferase subunit DhaL: dhaL (Q7A_2494).
Carboxyspermidine <=> Spermidine. Carboxyspermidine <=> Spermidine + CO2 (R09081, EC 4.1.1.96). Catalysed by carboxynorspermidine decarboxylase: nspC.
Agmatine <=> N1-[(S)-3-amino-3-carboxypropyl]agmatine. N1-[(S)-3-amino-3-carboxypropyl]agmatine + NADP+ + H2O <=> Agmatine + L-Aspartate 4-semialdehyde + NADPH + H+ (R13291, EC 1.5.1.55). Catalysed by carboxyaminopropylagmatine dehydrogenase: Q7A_1601.
N1-[(S)-3-amino-3-carboxypropyl]agmatine <=> N1-(3-Aminopropyl)agmatine. N1-[(S)-3-amino-3-carboxypropyl]agmatine <=> N1-(3-Aminopropyl)agmatine + CO2 (R13284, EC 4.1.1.127). Catalysed by carboxyaminopropylagmatine decarboxylase: nspC.
N1-(3-Aminopropyl)agmatine <=> Spermidine. N1-(3-Aminopropyl)agmatine + H2O <=> Spermidine + Urea (R10347, EC 3.5.3.24). Catalysed by N1-aminopropylagmatine ureohydrolase: speB.
Arabinan <=> L-Arabinose. Arabinan + H2O <=> Arabinan + L-Arabinose (R01762, EC 3.2.1.55). Catalysed by alpha-L-arabinofuranosidase: Q7A_1438.
sn-Glycerol 3-phosphate <=> Glycerone phosphate. sn-Glycerol 3-phosphate + NAD+ <=> Glycerone phosphate + NADH + H+ (R00842, EC 1.1.1.94). Catalysed by glycerol-3-phosphate dehydrogenase (NAD(P)+): Q7A_332.
sn-Glycerol 3-phosphate <=> Glycerone phosphate. sn-Glycerol 3-phosphate + NADP+ <=> Glycerone phosphate + NADPH + H+ (R00844, EC 1.1.1.94). Catalysed by glycerol-3-phosphate dehydrogenase (NAD(P)+): Q7A_332.
sn-Glycerol 3-phosphate <=> 1-Acyl-sn-glycerol 3-phosphate. Acyl phosphate + sn-Glycerol 3-phosphate <=> 1-Acyl-sn-glycerol 3-phosphate + Orthophosphate (R12241, EC 2.3.1.275). Catalysed by acyl phosphate:glycerol-3-phosphate acyltransferase: plsY (Q7A_338).
1-Organyl-2-lyso-sn-glycero-3-phosphocholine <=> 1-Radyl-2-acyl-sn-glycero-3-phosphocholine. 1-Radyl-2-acyl-sn-glycero-3-phosphocholine + H2O <=> 1-Organyl-2-lyso-sn-glycero-3-phosphocholine + Carboxylate (R07387, EC 3.1.1.4). Catalysed by phospholipase A1/A2: Q7A_509.
1,2-Diacyl-sn-glycerol <=> Phosphatidate. ATP + 1,2-Diacyl-sn-glycerol <=> ADP + Phosphatidate (R02240, EC 2.7.1.107). Catalysed by diacylglycerol kinase (ATP): Q7A_03630, Q7A_1989, Q7A_233, Q7A_708.
1,2-Diacyl-sn-glycerol <=> 1,2-Diacyl-3-alpha-D-glucosyl-sn-glycerol. UDP-glucose + 1,2-Diacyl-sn-glycerol <=> UDP + 1,2-Diacyl-3-alpha-D-glucosyl-sn-glycerol (R10850, EC 2.4.1.337). Catalysed by 1,2-diacylglycerol 3-alpha-glucosyltransferase: Q7A_705.
Phytic acid <=> D-myo-Inositol 1,2,4,5,6-pentakisphosphate. Phytic acid + H2O <=> D-myo-Inositol 1,2,4,5,6-pentakisphosphate + Orthophosphate (R03371, EC 3.1.3.8). Catalysed by 3-phytase: Q7A_2162.
Phosphatidylethanolamine <=> Phosphatidate. Phosphatidylethanolamine + H2O <=> Ethanolamine + Phosphatidate (R02051, EC 3.1.4.4). Catalysed by phospholipase D1/2: Q7A_425.
CDP-diacylglycerol <=> Phosphatidylglycerophosphate. CDP-diacylglycerol + sn-Glycerol 3-phosphate <=> CMP + Phosphatidylglycerophosphate (R01801, EC 2.7.8.5). Catalysed by CDP-diacylglycerol---glycerol-3-phosphate 3-phosphatidyltransferase: pgsA (Q7A_2640).
Phosphatidylglycerophosphate <=> Phosphatidylglycerol. Phosphatidylglycerophosphate + H2O <=> Phosphatidylglycerol + Orthophosphate (R02029, EC 3.1.3.27). Catalysed by phosphatidylglycerophosphatase A: Q7A_980.
CDP-diacylglycerol + Phosphatidylglycerol <=> Cardiolipin. Phosphatidylglycerol + CDP-diacylglycerol <=> Cardiolipin + CMP (R02030, EC 2.7.8.41). Catalysed by cardiolipin synthase (CMP-forming): Q7A_2061.
D-Glucose 6-phosphate <=> D-Glucose. ATP + D-Glucose <=> ADP + D-Glucose 6-phosphate (R00299, EC 2.7.1.2). Catalysed by glucokinase: Q7A_2963.
D-Glucose 6-phosphate <=> D-Fructose 6-phosphate (R00771, EC 5.3.1.9). Catalysed by glucose-6-phosphate isomerase: Q7A_2556.
D-Ornithine <=> 5-Amino-2-oxopentanoic acid. D-Ornithine + 2-Oxo acid <=> 5-Amino-2-oxopentanoic acid + D-Amino acid (R02459, EC 2.6.1.21). Catalysed by D-alanine transaminase: dat.
Glutathione <=> Cys-Gly. Glutathione + H2O <=> Cys-Gly + L-Glutamate (R00494, EC 3.4.19.13). Catalysed by gamma-glutamyltranspeptidase / glutathione hydrolase: ggt (Q7A_1232).
Cys-Gly <=> Glycine + L-Cysteine. Cys-Gly + H2O <=> L-Cysteine + Glycine (R00899, EC 3.4.11.1, 3.4.11.2). Catalysed by leucyl aminopeptidase: Q7A_2222; aminopeptidase N: Q7A_1611.
Glutathione <=> (5-L-Glutamyl)-L-amino acid. Glutathione + L-Amino acid <=> Cys-Gly + (5-L-Glutamyl)-L-amino acid (R01262, EC 2.3.2.2). Catalysed by gamma-glutamyltranspeptidase / glutathione hydrolase: ggt.
Glutathione <=> R-S-Glutathione. RX + Glutathione <=> Halide + R-S-Glutathione (R03522, EC 2.5.1.18). Catalysed by glutathione S-transferase: Q7A_3021.
R-S-Glutathione <=> R-S-Cysteinylglycine. R-S-Glutathione + H2O <=> R-S-Cysteinylglycine + L-Glutamate (R03916, EC 2.3.2.2). Catalysed by gamma-glutamyltranspeptidase / glutathione hydrolase: ggt.
R-S-Cysteinylglycine <=> S-Substituted L-cysteine. R-S-Cysteinylglycine + H2O <=> S-Substituted L-cysteine + Glycine (R04951, EC 3.4.11.1, 3.4.11.2). Catalysed by leucyl aminopeptidase: Q7A_2222; aminopeptidase N: Q7A_1611.
Glutathione disulfide <=> Glutathione. 2 Glutathione + NADP+ <=> Glutathione disulfide + NADPH + H+ (R00115, EC 1.8.1.7). Catalysed by glutathione reductase (NADPH): Q7A_404.
Glutathione disulfide <=> Glutathione. Hydrogen peroxide + 2 Glutathione <=> Glutathione disulfide + 2 H2O (R00274, EC 1.11.1.9). Catalysed by glutathione peroxidase: Q7A_2122.
Glutathione disulfide <=> Glutathione. 2 Glutathione + ROOH <=> Glutathione disulfide + H2O + ROH (R12578, EC 1.11.1.27). Catalysed by glutaredoxin/glutathione-dependent peroxiredoxin: Q7A_2651.
L-Fuculose 1-phosphate <=> Glycerone phosphate. L-Fuculose 1-phosphate <=> Glycerone phosphate + (S)-Lactaldehyde (R02262, EC 4.1.2.17). Catalysed by L-fuculose-phosphate aldolase: Q7A_887.
Peptide <=> L-Proline. Peptide + H2O <=> L-Proline + Peptide (R00135, EC 3.4.11.5). Catalysed by proline iminopeptidase: pip (Q7A_1350).
4-Hydroxy-2-oxoglutarate <=> Glyoxylate. 4-Hydroxy-2-oxoglutarate <=> Pyruvate + Glyoxylate (R00470, EC 4.1.3.42). Catalysed by 2-dehydro-3-deoxyphosphogluconate aldolase / (4S)-4-hydroxy-2-oxoglutarate aldolase: Q7A_2186.
L-Asparagine <=> L-Aspartate. ATP + L-Aspartate + L-Glutamine + H2O <=> AMP + Diphosphate + L-Asparagine + L-Glutamate (R00578, EC 6.3.5.4). Catalysed by asparagine synthase (glutamine-hydrolysing): asnB (Q7A_1426).
ITP <=> IMP. ITP + H2O <=> IMP + Diphosphate (R00720, EC 3.6.1.66). Catalysed by XTP/dITP diphosphohydrolase: rdgB; nucleoside triphosphate diphosphatase: Q7A_1889.
ITP <=> IDP. ATP + IDP <=> ADP + ITP (R00722, EC 2.7.4.6). Catalysed by nucleoside-diphosphate kinase: Q7A_2564.
Sucrose 6'-phosphate <=> UDP-glucose. UDP-glucose + D-Fructose 6-phosphate <=> UDP + Sucrose 6'-phosphate (R00766, EC 2.4.1.14). Catalysed by sucrose-phosphate synthase: Q7A_1564.
ADP-ribose <=> D-Ribose 5-phosphate. ADP-ribose + H2O <=> AMP + D-Ribose 5-phosphate (R01054, EC 3.6.1.13, 3.6.1.-). Catalysed by ADP-ribose diphosphatase: nudF (Q7A_2066).
Acyl-[acyl-carrier protein] <=> trans-2,3-Dehydroacyl-[acyl-carrier protein]. Acyl-[acyl-carrier protein] + NADP+ <=> trans-2,3-Dehydroacyl-[acyl-carrier protein] + NADPH + H+ (R01404, EC 1.3.1.10). Catalysed by enoyl-[acyl-carrier protein] reductase I: Q7A_2205.
D-Xylose <=> D-Xylonolactone. D-Xylose + NAD+ <=> D-Xylonolactone + NADH + H+ (R01429, EC 1.1.1.121, 1.1.1.175). Catalysed by D-xylose 1-dehydrogenase (NADP+, D-xylono-1,5-lactone-forming): Q7A_2650.
D-Xylose <=> D-Xylonolactone. D-Xylose + NADP+ <=> D-Xylonolactone + NADPH + H+ (R01430, EC 1.1.1.179). Catalysed by D-xylose 1-dehydrogenase (NADP+, D-xylono-1,5-lactone-forming): Q7A_2650.
Cob(I)alamin <=> Cobamide coenzyme. ATP + Cob(I)alamin <=> Triphosphate + Cobamide coenzyme (R01492, EC 2.5.1.17). Catalysed by cob(I)alamin adenosyltransferase: cobO.
Deoxycytidine <=> dCMP. dCMP + H2O <=> Deoxycytidine + Orthophosphate (R01664, EC 3.1.3.5). Catalysed by 5'-nucleotidase: Q7A_2029; 5'/3'-nucleotidase: Q7A_904.
(R)-S-Lactoylglutathione <=> (R)-Lactate. (R)-S-Lactoylglutathione + H2O <=> Glutathione + (R)-Lactate (R01736, EC 3.1.2.6). Catalysed by hydroxyacylglutathione hydrolase: Q7A_2571, gloB (Q7A_548).
O-Acetyl-L-homoserine <=> L-Homoserine. Acetyl-CoA + L-Homoserine <=> CoA + O-Acetyl-L-homoserine (R01776, EC 2.3.1.31). Catalysed by homoserine O-acetyltransferase/O-succinyltransferase: Q7A_686.
Mannitol <=> D-Mannitol 1-phosphate. D-Mannitol 1-phosphate + H2O <=> Mannitol + Orthophosphate (R02167, EC 3.1.3.22). Catalysed by mannitol-1-/sugar-/sorbitol-6-/2-deoxyglucose-6-phosphatase: Q7A_1748.
Arachidonate <=> Phosphatidylcholine. Phosphatidylcholine + H2O <=> 1-Acyl-sn-glycero-3-phosphocholine + Arachidonate (R01317, EC 3.1.1.4). Catalysed by phospholipase A1/A2: Q7A_509.
Nicotinamide-beta-riboside <=> Nicotinamide D-ribonucleotide. Nicotinamide D-ribonucleotide + H2O <=> Nicotinamide-beta-riboside + Orthophosphate (R02323, EC 3.1.3.5). Catalysed by 5'-nucleotidase: Q7A_2029; 5'/3'-nucleotidase: Q7A_904.
Nicotinamide D-ribonucleotide <=> NAD+. NAD+ + H2O <=> AMP + Nicotinamide D-ribonucleotide (R00103, EC 3.6.1.9). Catalysed by nucleoside triphosphate diphosphatase: Q7A_1889.
Nicotinamide D-ribonucleotide <=> NAD+. ATP + Nicotinamide D-ribonucleotide <=> Diphosphate + NAD+ (R00137, EC 2.7.7.18). Catalysed by nicotinate-nucleotide adenylyltransferase: Q7A_1279.
Nicotinamide D-ribonucleotide <=> Nicotinate D-ribonucleotide. Nicotinamide D-ribonucleotide + H2O <=> Nicotinate D-ribonucleotide + Ammonia (R02322, EC 3.5.1.42). Catalysed by nicotinamide-nucleotide amidase: Q7A_1666.
Deoxyuridine <=> dUMP. dUMP + H2O <=> Deoxyuridine + Orthophosphate (R02102, EC 3.1.3.5). Catalysed by 5'-nucleotidase: Q7A_2029; 5'/3'-nucleotidase: Q7A_904.
(R)-S-Lactoylglutathione <=> Methylglyoxal. (R)-S-Lactoylglutathione <=> Glutathione + Methylglyoxal (R02530, EC 4.4.1.5). Catalysed by lactoylglutathione lyase: gloA (Q7A_149).
beta-D-Fructose 6-phosphate <=> alpha-D-Glucose 6-phosphate. alpha-D-Glucose 6-phosphate <=> beta-D-Fructose 6-phosphate (R02740, EC 5.3.1.9). Catalysed by glucose-6-phosphate isomerase: Q7A_2556.
3-Oxoacyl-[acyl-carrier protein] <=> (3R)-3-Hydroxyacyl-[acyl-carrier protein]. (3R)-3-Hydroxyacyl-[acyl-carrier protein] + NADP+ <=> 3-Oxoacyl-[acyl-carrier protein] + NADPH + H+ (R02767, EC 1.1.1.100). Catalysed by 3-oxoacyl-[acyl-carrier protein] reductase: fabG.
(3R)-3-Hydroxyacyl-[acyl-carrier protein] <=> trans-2,3-Dehydroacyl-[acyl-carrier protein]. (3R)-3-Hydroxyacyl-[acyl-carrier protein] <=> trans-2,3-Dehydroacyl-[acyl-carrier protein] + H2O (R10208, EC 4.2.1.59). Catalysed by 3-hydroxyacyl-[acyl-carrier protein] dehydratase / trans-2-decenoyl-[acyl-carrier protein] isomerase: fabA; 3-hydroxyacyl-[acyl-carrier-protein] dehydratase: fabZ.
UDP-N-acetylmuramoyl-L-alanine <=> UDP-N-acetylmuramoyl-L-alanyl-D-glutamate. ATP + UDP-N-acetylmuramoyl-L-alanine + D-Glutamate <=> ADP + Orthophosphate + UDP-N-acetylmuramoyl-L-alanyl-D-glutamate (R02783, EC 6.3.2.9). Catalysed by UDP-N-acetylmuramoylalanine--D-glutamate ligase: Q7A_1014.
UDP-N-acetylmuramoyl-L-alanyl-gamma-D-glutamyl-L-lysine <=> UDPMurNAc(oyl-L-Ala-D-gamma-Glu-L-Lys-D-Ala-D-Ala). ATP + UDP-N-acetylmuramoyl-L-alanyl-gamma-D-glutamyl-L-lysine + D-Alanyl-D-alanine <=> ADP + Orthophosphate + UDPMurNAc(oyl-L-Ala-D-gamma-Glu-L-Lys-D-Ala-D-Ala) (R04573, EC 6.3.2.10). Catalysed by UDP-N-acetylmuramoyl-tripeptide--D-alanyl-D-alanine ligase: Q7A_1012.
UDPMurNAc(oyl-L-Ala-D-gamma-Glu-L-Lys-D-Ala-D-Ala) <=> MurAc(oyl-L-Ala-D-gamma-Glu-L-Lys-D-Ala-D-Ala)-diphospho-undecaprenol. UDPMurNAc(oyl-L-Ala-D-gamma-Glu-L-Lys-D-Ala-D-Ala) + di-trans,poly-cis-Undecaprenyl phosphate <=> UMP + MurAc(oyl-L-Ala-D-gamma-Glu-L-Lys-D-Ala-D-Ala)-diphospho-undecaprenol (R05629, EC 2.7.8.13). Catalysed by phospho-N-acetylmuramoyl-pentapeptide-transferase: Q7A_1013.
MurAc(oyl-L-Ala-D-gamma-Glu-L-Lys-D-Ala-D-Ala)-diphospho-undecaprenol <=> Undecaprenyl-diphospho-N-acetylmuramoyl-(N-acetylglucosamine)-L-alanyl-gamma-D-glutamyl-L-lysyl-D-alanyl-D-alanine. MurAc(oyl-L-Ala-D-gamma-Glu-L-Lys-D-Ala-D-Ala)-diphospho-undecaprenol + UDP-N-acetyl-alpha-D-glucosamine <=> Undecaprenyl-diphospho-N-acetylmuramoyl-(N-acetylglucosamine)-L-alanyl-gamma-D-glutamyl-L-lysyl-D-alanyl-D-alanine + UDP (R05662, EC 2.4.1.227). Catalysed by UDP-N-acetylglucosamine--N-acetylmuramyl-(pentapeptide) pyrophosphoryl-undecaprenol N-acetylglucosamine transferase: murG.
XTP <=> Xanthosine 5'-phosphate. XTP + H2O <=> Xanthosine 5'-phosphate + Diphosphate (R02720, EC 3.6.1.66). Catalysed by XTP/dITP diphosphohydrolase: rdgB.
Pantetheine <=> Pantetheine 4'-phosphate. ATP + Pantetheine <=> ADP + Pantetheine 4'-phosphate (R02971, EC 2.7.1.33). Catalysed by type III pantothenate kinase: Q7A_1256.
UDP-N-acetylmuramoyl-L-alanine <=> UDP-N-acetylmuramate. ATP + UDP-N-acetylmuramate + L-Alanine <=> ADP + Orthophosphate + UDP-N-acetylmuramoyl-L-alanine (R03193, EC 6.3.2.8). Catalysed by UDP-N-acetylmuramate--alanine ligase: Q7A_1017.
3'-AMP <=> Adenosine. 3'-AMP + H2O <=> Adenosine + Orthophosphate (R01562, EC 3.1.3.6). Catalysed by 5'/3'-nucleotidase: Q7A_904.
3'-UMP <=> Uridine. 3'-UMP + H2O <=> Uridine + Orthophosphate (R01877, EC 3.1.3.6). Catalysed by 5'/3'-nucleotidase: Q7A_904.
Cyanate <=> Carbamate. Cyanate + H+ + HCO3- <=> CO2 + Carbamate (R03546, EC 4.2.1.104). Catalysed by cyanate lyase: cynS (Q7A_2429).
Carbamate <=> Carbamoyl phosphate. ATP + Carbamate <=> ADP + Carbamoyl phosphate (R01395, EC 6.3.5.5). Catalysed by carbamoyl-phosphate synthase large subunit: carB; carbamoyl-phosphate synthase small subunit: Q7A_2902.
L-Selenocysteine <=> L-Alanine + Hydrogen selenide. L-Selenocysteine + Reduced acceptor <=> Hydrogen selenide + L-Alanine + Acceptor (R03599, EC 4.4.1.16). Catalysed by cysteine desulfurase / selenocysteine lyase: Q7A_1537.
Linoleate <=> Phosphatidylcholine. Phosphatidylcholine + H2O <=> 1-Acyl-sn-glycero-3-phosphocholine + Linoleate (R07064, EC 3.1.1.4). Catalysed by phospholipase A1/A2: Q7A_509.
Glutaminyl-tRNA <=> L-Glutamine. ATP + L-Glutamine + tRNA(Gln) <=> AMP + Diphosphate + Glutaminyl-tRNA (R03652, EC 6.1.1.18). Catalysed by glutaminyl-tRNA synthetase: Q7A_1064.
Phylloquinone <=> Phylloquinol. Phylloquinone + NADH + H+ <=> Phylloquinol + NAD+ (R03816, EC 1.6.5.2). Catalysed by NAD(P)H dehydrogenase (quinone): wrbA.
Glutaminyl-tRNA <=> L-Glutamyl-tRNA(Gln). Glutaminyl-tRNA + L-Glutamate + Orthophosphate + ADP <=> L-Glutamyl-tRNA(Gln) + L-Glutamine + ATP + H2O (R03905, EC 6.3.5.7). Catalysed by aspartyl-tRNA(Asn)/glutamyl-tRNA(Gln) amidotransferase subunit A: Q7A_2838; aspartyl-tRNA(Asn)/glutamyl-tRNA(Gln) amidotransferase subunit B: Q7A_32; aspartyl-tRNA(Asn)/glutamyl-tRNA(Gln) amidotransferase subunit C: Q7A_2837.
3'-CMP <=> Cytidine. 3'-CMP + H2O <=> Cytidine + Orthophosphate (R02370, EC 3.1.3.6). Catalysed by 5'/3'-nucleotidase: Q7A_904.
O-1-Alk-1-enyl-2-acyl-sn-glycero-3-phosphoethanolamine <=> 2-Acyl-1-(1-alkenyl)-sn-glycero-3-phosphate. O-1-Alk-1-enyl-2-acyl-sn-glycero-3-phosphoethanolamine + H2O <=> 2-Acyl-1-(1-alkenyl)-sn-glycero-3-phosphate + Ethanolamine (R07385, EC 3.1.4.4). Catalysed by phospholipase D1/2: Q7A_425.
L-Selenocystathionine <=> Selenohomocysteine. L-Selenocystathionine + H2O <=> Selenohomocysteine + Ammonia + Pyruvate (R04941, EC 4.4.1.13). Catalysed by cysteine-S-conjugate beta-lyase: Q7A_889.
Selenohomocysteine <=> L-Selenomethionine. Selenohomocysteine + 5-Methyltetrahydropteroyltri-L-glutamate <=> L-Selenomethionine + Tetrahydropteroyltri-L-glutamate (R09365, EC 2.1.1.13, 2.1.1.14). Catalysed by 5-methyltetrahydrofolate--homocysteine methyltransferase: Q7A_2990; 5-methyltetrahydropteroyltriglutamate--homocysteine methyltransferase: Q7A_321.
L-Selenomethionine <=> Selenomethionyl-tRNA(Met). ATP + L-Selenomethionine + tRNA(Met) <=> AMP + Diphosphate + Selenomethionyl-tRNA(Met) (R04773, EC 6.1.1.10). Catalysed by methionyl-tRNA synthetase: metG (Q7A_1557).
Guanosine 3'-phosphate <=> Guanosine. Guanosine 3'-phosphate + H2O <=> Guanosine + Orthophosphate (R02148, EC 3.1.3.6). Catalysed by 5'/3'-nucleotidase: Q7A_904.
Ethanol <=> Acetaldehyde. Ethanol + 2 Ferricytochrome c <=> 2 Ferrocytochrome c + Acetaldehyde + 2 H+ (R05198, EC 1.1.2.8). Catalysed by alcohol dehydrogenase (cytochrome c): Q7A_2587.
Chloroacetaldehyde <=> 2-Chloroethanol. 2-Chloroethanol + 2 Ferricytochrome c <=> Chloroacetaldehyde + 2 Ferrocytochrome c + 2 H+ (R05285, EC 1.1.2.8). Catalysed by alcohol dehydrogenase (cytochrome c): Q7A_2587.
Chloroacetaldehyde <=> 2-Chloroethanol. 2-Chloroethanol + 2 Ferricytochrome cL <=> Chloroacetaldehyde + 2 Ferrocytochrome cL + 2 H+ (R09128, EC 1.1.2.7). Catalysed by methanol dehydrogenase (cytochrome c) subunit 1: Q7A_537; methanol dehydrogenase (cytochrome c) subunit 2: Q7A_534.
cis-2-Chloro-4-carboxymethylenebut-2-en-1,4-olide <=> 2-Chloromaleylacetate. cis-2-Chloro-4-carboxymethylenebut-2-en-1,4-olide + H2O <=> 2-Chloromaleylacetate (R05511, EC 3.1.1.45). Catalysed by carboxymethylenebutenolidase: Q7A_1792.
1-(1-Alkenyl)-sn-glycero-3-phosphoethanolamine <=> O-1-Alk-1-enyl-2-acyl-sn-glycero-3-phosphoethanolamine. O-1-Alk-1-enyl-2-acyl-sn-glycero-3-phosphoethanolamine + H2O <=> 1-(1-Alkenyl)-sn-glycero-3-phosphoethanolamine + Carboxylate (R07379, EC 3.1.1.4). Catalysed by phospholipase A1/A2: Q7A_509.
4-Fluoromuconolactone <=> 2-Maleylacetate. 4-Fluoromuconolactone + H2O <=> 2-Maleylacetate + Hydrofluoric acid (R08121, EC 3.1.1.45). Catalysed by carboxymethylenebutenolidase: Q7A_1792.
Ethanol <=> Acetaldehyde. Ethanol + 2 Ferricytochrome cL <=> Acetaldehyde + 2 Ferrocytochrome cL + 2 H+ (R09127, EC 1.1.2.7). Catalysed by methanol dehydrogenase (cytochrome c) subunit 1: Q7A_537; methanol dehydrogenase (cytochrome c) subunit 2: Q7A_534.
L-Allothreonine <=> L-2-Amino-3-oxobutanoic acid. L-Allothreonine + NADP+ <=> L-2-Amino-3-oxobutanoic acid + NADPH + H+ (R10851, EC 1.1.1.381). Catalysed by 3-hydroxy acid dehydrogenase / malonic semialdehyde reductase: Q7A_1156.
(S)-2-Aminobutanoate <=> 2-Oxobutanoate. (S)-2-Aminobutanoate + 2-Oxoglutarate <=> 2-Oxobutanoate + L-Glutamate (R10991, EC 2.6.1.42). Catalysed by branched-chain amino acid aminotransferase: Q7A_15.
(S)-2-Aminobutanoate <=> gamma-L-Glutamyl-L-2-aminobutyrate. ATP + L-Glutamate + (S)-2-Aminobutanoate <=> ADP + Orthophosphate + gamma-L-Glutamyl-L-2-aminobutyrate (R10993, EC 6.3.2.2). Catalysed by glutamate---cysteine ligase: gshA.
gamma-L-Glutamyl-L-2-aminobutyrate <=> Ophthalmate. ATP + gamma-L-Glutamyl-L-2-aminobutyrate + Glycine <=> ADP + Orthophosphate + Ophthalmate (R10994, EC 6.3.2.3). Catalysed by glutathione synthase: Q7A_606.
H. pylori KDO2-lipid IVA <=> Stearoyl-KDO2-lipid IVA. Octadecanoyl-[acyl-carrier protein] + H. pylori KDO2-lipid IVA <=> Stearoyl-KDO2-lipid IVA + Acyl-carrier protein (R12193, EC 2.3.1.-). Catalysed by Kdo2-lipid IVA lauroyltransferase/acyltransferase: Q7A_750.
Acyl-[acyl-carrier protein] <=> Acyl phosphate. Acyl-[acyl-carrier protein] + Orthophosphate <=> Acyl phosphate + Acyl-carrier protein (R12240, EC 2.3.1.274). Catalysed by phosphate acyltransferase: Q7A_2017.
Acyl-[acyl-carrier protein] + Malonyl-[acyl-carrier protein] <=> 3-Oxoacyl-[acyl-carrier protein] + CO2 + Acyl-carrier protein (R02768, EC 2.3.1.179, 2.3.1.41). Catalysed by 3-oxoacyl-[acyl-carrier-protein] synthase I: Q7A_1151; 3-oxoacyl-[acyl-carrier-protein] synthase II: fabF.

## Other genes on the map
ccoN (Q7A_1337): cytochrome c oxidase, cbb3-type subunit I [K00404; EC 7.1.1.9]
ccoN (Q7A_1626): cytochrome c oxidase, cbb3-type subunit I [K00404; EC 7.1.1.9]
ccoO (Q7A_1338): cytochrome-c oxidase, cbb3-type subunit II [K00405]
ccoP (Q7A_1340): cytochrome-c oxidase, cbb3-type subunit III [K00406]
Q7A_1339: CcoQ/FixQ family Cbb3-type cytochrome c oxidase assembly chaperone [K00407]
petA (Q7A_632): ubiquinol-cytochrome c reductase iron-sulfur subunit [K00411; EC 7.1.1.8]
Q7A_631: cytochrome b [K00412]
Q7A_630: cytochrome c1 [K00413]
Q7A_1484: acyl-CoA desaturase [K00507; EC 1.14.19.1]
Q7A_227: F0F1 ATP synthase subunit A [K02108]
Q7A_225: F0F1 ATP synthase subunit B [K02109]
Q7A_226: F0F1 ATP synthase subunit C [K02110]
Q7A_223: ATP synthase subunit alpha [K02111; EC 7.1.2.2, 7.2.2.1]
atpD (Q7A_221): ATP synthase subunit beta [K02112; EC 7.1.2.2, 7.2.2.1]
Q7A_224: F0F1 ATP synthase subunit delta [K02113]
Q7A_220: F0F1 ATP synthase subunit epsilon [K02114]
Q7A_222: F0F1 ATP synthase subunit gamma [K02115]
waaC (Q7A_2477): lipopolysaccharide heptosyltransferase I [K02841; EC 2.4.99.23]
waaF (Q7A_2455): lipopolysaccharide heptosyltransferase II [K02843; EC 2.4.99.24]
Q7A_2461: UDP-glucose--(heptosyl) LPS alpha1,3-glucosyltransferase WaaG [K02844; EC 2.4.1.-]
Q7A_2463: lipopolysaccharide core heptose(I) kinase RfaP [K02848; EC 2.7.1.235]
Q7A_1010: cell division protein [K03587; EC 3.4.16.4]
Q7A_1752: monofunctional biosynthetic peptidoglycan transglycosylase [K03814; EC 2.4.99.28]
Q7A_316: FAD-dependent oxidoreductase [K03885; EC 1.6.5.9]
mrcB (Q7A_558): penicillin-binding protein 1B [K05365; EC 2.4.99.28, 3.4.16.4]
Q7A_64: peptidase [K05366; EC 2.4.99.28, 3.4.16.4]
mrdA (Q7A_2833): penicillin-binding protein 2 [K05515; EC 3.4.16.4]
Q7A_2829: D-alanyl-D-alanine carboxypeptidase [K07258; EC 3.4.16.4]
dacB (Q7A_1765): D-alanyl-D-alanine carboxypeptidase/D-alanyl-D-alanine-endopeptidase [K07259; EC 3.4.16.4, 3.4.21.-]
moxJ (Q7A_536): methanol oxidation system protein MoxJ [K16254]
moxG (Q7A_535): cytochrome c(L), periplasmic [K16255]
Q7A_1509: hypothetical protein [K16256]
Q7A_531: hypothetical protein [K16256]
Q7A_1510: VWA domain-containing protein [K16257]
Q7A_530: VWA domain-containing protein [K16257]
Q7A_1511: MxaK protein [K16258]
Q7A_529: MxaK protein [K16258]
Q7A_1512: MxaL protein [K16259]
Q7A_528: MxaL protein [K16259]
Q7A_541: SRPBCC family protein [K16260]
Q7A_471: hypothetical protein [K24843]

This pathway is Metabolic pathways - Methylophaga nitratireducenticrescens.
KEGG pathway mej01100

## Modules complete in this genome
Valine/isoleucine biosynthesis, pyruvate => valine / 2-oxobutanoate => isoleucine (M00019)
Cysteine biosynthesis, serine => cysteine (M00021)
Shikimate pathway, phosphoenolpyruvate + erythrose-4P => chorismate (M00022)
Tryptophan biosynthesis, chorismate => tryptophan (M00023)
Histidine biosynthesis, PRPP => histidine (M00026)
Ornithine biosynthesis, glutamate => ornithine (M00028)
De novo purine biosynthesis, PRPP + glutamine => IMP (M00048)
Adenine ribonucleotide biosynthesis, IMP => ADP,ATP (M00049)
Guanine ribonucleotide biosynthesis, IMP => GDP,GTP (M00050)
Pyrimidine ribonucleotide biosynthesis, UMP => UDP/UTP,CDP/CTP (M00052)
Cytochrome c oxidase, cbb3-type (M00156)
Ectoine biosynthesis, aspartate => ectoine (M00033)
Deoxyribonucleotide biosynthesis, ADP/GDP/CDP/UDP => dATP/dGTP/dCTP/dUTP (M00053)
beta-Oxidation, acyl-CoA synthesis (M00086)
CMP-KDO biosynthesis, ribulose-5P => CMP-KDO (M00063)
C1-unit interconversion, prokaryotes (M00140)
Formaldehyde assimilation, ribulose monophosphate pathway (M00345)
NADH:quinone oxidoreductase, prokaryotes (M00144)
Citrate cycle, first carbon oxidation, oxaloacetate => 2-oxoglutarate (M00010)
Pentose phosphate pathway (Pentose phosphate cycle) (M00004)
PRPP biosynthesis, ribose-5P => PRPP (M00005)
Pentose phosphate pathway, oxidative phase, glucose-6P => ribulose-5P (M00006)
NAD biosynthesis, aspartate => quinolinate => NAD (M00115)
Ubiquinone biosynthesis, prokaryotes, chorismate (+ polyprenyl-PP) => ubiquinol (M00117)
Glutathione biosynthesis, glutamate => glutathione (M00118)
Pentose phosphate pathway, non-oxidative phase, fructose-6P => ribose-5P (M00007)
Entner-Doudoroff pathway, glucose-6P => glyceraldehyde-3P + pyruvate (M00008)
Proline biosynthesis, glutamate => proline (M00015)
Lysine biosynthesis, succinyl-DAP pathway, aspartate => lysine (M00016)
Threonine biosynthesis, aspartate => homoserine => threonine (M00018)
Coenzyme A biosynthesis, pantothenate => CoA (M00120)
Heme biosynthesis, plants and bacteria, glutamate => heme (M00121)
Cobalamin biosynthesis, cobyrinate a,c-diamide => cobalamin (M00122)
Biotin biosynthesis, pimeloyl-ACP/CoA => biotin (M00123)
Assimilatory sulfate reduction, sulfate => H2S (M00176)
Cytochrome bc1 complex respiratory unit (M00151)
UDP-Glc biosynthesis, Glc => UDP-Glc (M00549)
Assimilatory nitrate reduction, nitrate => ammonia (M00531)
Isoleucine biosynthesis, threonine => 2-oxobutanoate => isoleucine (M00570)
Pimeloyl-ACP biosynthesis, BioC-BioH pathway, malonyl-ACP => pimeloyl-ACP (M00572)
F-type ATPase, prokaryotes and chloroplasts (M00157)
Pentose phosphate pathway, archaea, fructose-6P => ribose-5P (M00580)
Leucine biosynthesis, 2-oxoisovalerate => 2-oxoisocaproate (M00432)
Fatty acid biosynthesis, initiation (M00082)
Fatty acid biosynthesis, elongation (M00083)
CAM (Crassulacean acid metabolism), dark (M00168)
Pyruvate oxidation, pyruvate => acetyl-CoA (M00307)
Phosphatidylethanolamine (PE) biosynthesis, PA => PS => PE (M00093)
Reductive pentose phosphate cycle (Calvin cycle) (M00165)
Arginine biosynthesis, ornithine => arginine (M00844)
Siroheme biosynthesis, glutamyl-tRNA => siroheme (M00846)
dTDP-L-Rha biosynthesis, Glc-1P => dTDP-L-Rha (M00793)
Glycogen biosynthesis, glucose-1P => glycogen/starch (M00854)
Lipoic acid biosynthesis, plants and bacteria, octanoyl-ACP => dihydrolipoyl-E2/H (M00881)
Molybdenum cofactor biosynthesis, GTP => molybdenum cofactor (M00880)
Pyrimidine deoxyribonucleotide biosynthesis, UDP => dTTP (M00938)
UDP-GlcNAc biosynthesis, prokaryotes, Fru-6P => UDP-GlcNAc (M00909)
Pyridoxal phosphate biosynthesis, R5P + glyceraldehyde-3P + glutamine => pyridoxal-P (M00916)
Ubiquinone biosynthesis, O2-independent, prokaryotes, chorismate (+ polyprenyl-PP) => ubiquinol (M00989)
UDP-MurNAc biosynthesis, Fru-6P => UDP-MurNAc (M00995)
PreQ1 biosynthesis, GTP => 7-Aminomethyl-7-deazaguanine (M00988)
UDP-QuiNAc biosynthesis, UDP-GlcNAc => UDP-QuiNAc (M01009)
UDP-MurNAc biosynthesis, anhMurNAc => UDP-MurNAc (M00996)
Sulfide oxidation, sulfide => sulfur (M00985)
GDP-Man biosynthesis, Fru-6P => GDP-Man (M01000)
GDP-6-deoxy-Tal biosynthesis, GDP-Man => GDP-6-deoxy-Tal (M01019)

## Related pathways
Glycolysis / Gluconeogenesis; Citrate cycle (TCA cycle); Pentose phosphate pathway; Pentose and glucuronate interconversions; Fructose and mannose metabolism; Galactose metabolism; Fatty acid biosynthesis; Ubiquinone and other terpenoid-quinone biosynthesis; Oxidative phosphorylation; Arginine biosynthesis; Purine metabolism; Pyrimidine metabolism; Alanine, aspartate and glutamate metabolism; Glycine, serine and threonine metabolism; Monobactam biosynthesis; Cysteine and methionine metabolism; Valine, leucine and isoleucine degradation; Valine, leucine and isoleucine biosynthesis; Lysine biosynthesis; Lysine degradation; Arginine and proline metabolism; Carbapenem biosynthesis; Histidine metabolism; Tyrosine metabolism; Phenylalanine metabolism; Chlorocyclohexane and chlorobenzene degradation; Benzoate degradation; Fluorobenzoate degradation; Tryptophan metabolism; Phenylalanine, tyrosine and tryptophan biosynthesis; Novobiocin biosynthesis; beta-Alanine metabolism; Taurine and hypotaurine metabolism; Selenocompound metabolism; Cyanoamino acid metabolism; D-Amino acid metabolism; Glutathione metabolism; Starch and sucrose metabolism; Amino sugar and nucleotide sugar metabolism; Streptomycin biosynthesis; Polyketide sugar unit biosynthesis; Acarbose and validamycin biosynthesis; Lipopolysaccharide biosynthesis; O-Antigen nucleotide sugar biosynthesis; Exopolysaccharide biosynthesis; Peptidoglycan biosynthesis; Teichoic acid biosynthesis; Glycerolipid metabolism; Inositol phosphate metabolism; Glycerophospholipid metabolism; Ether lipid metabolism; alpha-Linolenic acid metabolism; Pyruvate metabolism; Toluene degradation; Chloroalkane and chloroalkene degradation; Aminobenzoate degradation; Glyoxylate and dicarboxylate metabolism; Nitrotoluene degradation; Propanoate metabolism; Butanoate metabolism; C5-Branched dibasic acid metabolism; One carbon pool by folate; Methane metabolism; Carbon fixation in photosynthetic organisms; Thiamine metabolism; Riboflavin metabolism; Vitamin B6 metabolism; Nicotinate and nicotinamide metabolism; Pantothenate and CoA biosynthesis; Biotin metabolism; Lipoic acid metabolism; Folate biosynthesis; Porphyrin metabolism; Terpenoid backbone biosynthesis; Carotenoid biosynthesis; Nitrogen metabolism; Sulfur metabolism; Biosynthesis of various plant secondary metabolites; Biosynthesis of unsaturated fatty acids
